One subsystem of Generic genome-scale metabolic model of Homo sapiens (jyryu3161/troppo), a genome-scale metabolic model of Homo sapiens: 17 reactions and 34 genes.

1. HMR_5407, EC 4.2.1.1
   CO2 + H2O <-> carbonate  (extracellular)
   Genes: CA12 or CA2 or CA9 or CA14 or CA6 or CA1 or NAE1 or CA3 or CA4 or CA7 or CA5B or CA5A or CA8 or CA13
   Evidence: PMID 10938543, 11493685, 12713833, 12747791, 14640555, 17259996, 17504134, 17826101, 7011879, 7672338

2. HMR_3955, EC 4.2.1.1
   CO2 + H2O -> H+ + HCO3-  (cytosol)
   Genes: CA12 or CA2 or CA9 or CA14 or CA6 or CA1 or NAE1 or CA3 or CA4 or CA7 or CA5B or CA5A or CA8 or CA13

3. HMR_8749
   H+ + HCO3- <-> carbonate  (cytosol)

4. HMR_5406, EC 4.2.1.1
   CO2 + H2O <-> carbonate  (cytosol)
   Genes: CA12 or CA2 or CA9 or CA14 or CA6 or CA1 or NAE1 or CA3 or CA4 or CA7 or CA5B or CA5A or CA8 or CA13
   Evidence: PMID 10938543, 11493685, 12713833, 12747791, 14640555, 17259996, 17504134, 17826101, 7011879, 7672338

5. HMR_3984, EC 1.11.1.6
   2 H2O2 -> 2 H2O + O2  (peroxisome)
   Genes: CAT or ABTB2
   Evidence: PMID 12054464, 1657986

6. HMR_5127
   NH4+ <-> H+ + NH3  (cytosol)

7. HMR_5128
   NH4+ <-> H+ + NH3  (extracellular)

8. HMR_7794
   H2O + PPi -> H+ + 2 Pi  (nucleus)
   Genes: LHPP or PPA2 or PRUNE1 or PPA1

9. HMR_8617
   H2O + triphosphate -> H+ + Pi + PPi  (mitochondria)

10. HMR_8750
   H+ + HCO3- <-> carbonate  (mitochondria)

11. Steroyl Coenzyme A, Hydrogen-Donor:Oxygen Oxidoreductase Polyunsaturated Fatty Acid Biosynthesis, EC 1.14.19.1
   2 ferrocytochrome B5 + 2 H+ + O2 + stearoyl-CoA -> 2 ferricytochrome B5 + 2 H2O + oleoyl-CoA  (cytosol)
   Genes: SCD or SCD5
   Evidence: PMID 15907797, 17530838, 18286258

12. 2-Amino-4-Hydroxy-6- (Erythro-1, 2, 3-Trihydroxypropyl) Dihydropteridine Triphosphate Phosphohydrolase (Alkaline Optimum), EC 3.1.3.1
   3 H2O + 6-[(1S,2R)-1,2-dihydroxy-3-triphosphooxypropyl]-7,8-dihydropterin <-> dihydroneopterin + 2 H+ + 3 Pi  (extracellular)
   Genes: ALPL
   Evidence: PMID 1730777

13. Sterol O-Acyltransferase, EC 2.3.1.26
   cholesterol + (2E)-hexadecenoyl-CoA -> cholesterol-ester-palmn + CoA  (endoplasmic reticulum)
   Genes: SOAT1 or SOAT2
   Evidence: PMID 2760547, 7822296, 9242919

14. Acyl-CoA Oxidase, EC 1.3.3.6
   butyryl-CoA + ubiquinone -> crotonyl-CoA + ubiquinol  (mitochondria)
   Genes: ACOX3 or ACOX1
   Evidence: PMID 17603022, 1774065, 3597357, 6240978, 7876265

15. 2-Deoxyuridine 5-Diphosphate:Oxidized-Thioredoxin 2-Oxidoreductase, EC 1.17.4.1
   dADP + H2O + oxidized thioredoxin -> ADP + thioredoxin  (mitochondria)
   Genes: (RRM2B and TXN2 and RRM1 and RRM2) or (RRM2B and TXN and RRM1 and RRM2)
   Evidence: PMID 5553404, 5671058

16. NADPH:Oxidized-Thioredoxin Oxidoreductase, EC 1.8.1.9
   NADP+ + thioredoxin -> H+ + NADPH + oxidized thioredoxin  (mitochondria)
   Genes: TXNRD2 or TXNRD1
   Evidence: PMID 5553404, 5671058

17. 2-Deoxyuridine 5-Diphosphate:Oxidized-Thioredoxin 2-Oxidoreductase, EC 1.17.4.1
   dGDP + H2O + oxidized thioredoxin -> GDP + thioredoxin  (mitochondria)
   Genes: (RRM2B and TXN2 and RRM1 and RRM2) or (RRM2B and TXN and RRM1 and RRM2)
   Evidence: PMID 5553404, 5671058

Subsystem: Miscellaneous